Arginine and proline metabolism in an organism or community that the file does not name
Subsystem of MYb416 (Mvgnu/glyclact), a genome-scale metabolic model of an organism or community that the file does not name. It holds 45 reactions and 47 genes.
The model file names no subsystems; reactions are grouped by the subsystem or pathway that their identifiers have in BiGG, VMH, KEGG or MetaCyc, so a group may be only a fragment of its pathway.

- 4-Aminobutanal + H2O + NAD+ => 4-Aminobutanoate + 2 H+ + NADH in the cytosol. Aminobutyraldehyde dehydrogenase (EC 1.2.1.-, 1.2.1.19, 1.2.1.3), encoded by DNICLGPH_02847.
- 4-Aminobutanoate + 2-Oxoglutarate => L-Glutamate + Succinic semialdehyde in the cytosol. 4-aminobutyrate transaminase (EC 2.6.1.19), encoded by DNICLGPH_02859 or DNICLGPH_04092.
- Acetyl-CoA + L-Glutamate => N-Acetyl-L-glutamate + CoA + H+ in the cytosol. N-acetylglutamate synthase (EC 2.3.1.1), encoded by DNICLGPH_00980.
- N-Acetyl-L-glutamate + ATP => N-Acetyl-L-glutamyl 5-phosphate + ADP in the cytosol. Acetylglutamate kinase (EC 2.7.2.8), encoded by DNICLGPH_01188.
- N-Acetyl-L-glutamate 5-semialdehyde + NADP+ + Phosphate <=> N-Acetyl-L-glutamyl 5-phosphate + H+ + NADPH in the cytosol. N-acetyl-g-glutamyl-phosphate reductase (EC 1.2.1.38), encoded by DNICLGPH_02905.
- N2-Acetyl-L-ornithine + 2-Oxoglutarate <=> N-Acetyl-L-glutamate 5-semialdehyde + L-Glutamate in the cytosol. Acetylornithine transaminase (EC 2.6.1.11), encoded by DNICLGPH_02859 or DNICLGPH_03019 or DNICLGPH_04092 or DNICLGPH_04478.
- N-Acetyl-L-glutamate 5-semialdehyde + H2O => Acetate + L-Glutamate 5-semialdehyde in the cytosol. N-acetylornithine deacetylase, encoded by DNICLGPH_01189.
- L-Glutamate 5-semialdehyde => 1-Pyrroline-5-carboxylate + H2O + H+ in the cytosol. L-glutamate 5-semialdehyde dehydratase (spontaneous), spontaneous (no gene).
- 1-Pyrroline-5-carboxylate + 2 H2O + NAD+ => L-Glutamate + H+ + NADH in the cytosol. 1-pyrroline-5-carboxylate dehydrogenase (EC 1.2.1.88, 1.5.1.12), encoded by DNICLGPH_03685.
- ATP + L-Glutamate => ADP + L-Glutamate 5-phosphate in the cytosol. Glutamate 5-kinase (EC 2.7.2.11), encoded by DNICLGPH_01868.
- L-Glutamate 5-phosphate + H+ + NADPH => L-Glutamate 5-semialdehyde + NADP+ + Phosphate in the cytosol. Glutamate-5-semialdehyde dehydrogenase (EC 1.2.1.41), encoded by DNICLGPH_01869.
- 2-keto-4-methylthiobutyrate + L-Glutamate => 2-Oxoglutarate + L-Methionine in the cytosol. 2-keto-4-methylthiobutyrate transamination (EC 2.6.1.5, 2.6.1.57), encoded by DNICLGPH_01081.
- 2-Oxoglutarate + L erythro 4 Hydroxyglutamate => 4 Hydroxy 2 oxoglutarate + L-Glutamate in the cytosol. L erythro 4 Hydroxyglutamate2 oxoglutarate aminotransferase (EC 2.6.1.23), encoded by DNICLGPH_03343 or DNICLGPH_03870.
- 2-Oxoglutarate + N2-Succinyl-L-ornithine => L-Glutamate + N2-Succinyl-L-glutamate 5-semialdehyde in the cytosol. Succinylornithine transaminase (EC 2.6.1.81), encoded by DNICLGPH_03019 or DNICLGPH_04478.
- H2O + NAD+ + N2-Succinyl-L-glutamate 5-semialdehyde => 2 H+ + NADH + N2-Succinyl-L-glutamate in the cytosol. Succinylglutamic semialdehyde dehydrogenase (EC 1.2.1.71), encoded by DNICLGPH_03021.
- H2O + N2-Succinyl-L-glutamate => L-Glutamate + Succinate in the cytosol. Succinylglutamate desuccinylase (EC 3.5.1.96), encoded by DNICLGPH_03023.
- 1-Pyrroline-5-carboxylate + 2 H+ + NADPH => NADP+ + L-Proline in the cytosol. Pyrroline-5-carboxylate reductase (EC 1.5.1.2), encoded by DNICLGPH_01909.
- FAD + L-Proline => 1-Pyrroline-5-carboxylate + FADH2 + H+ in the cytosol. Proline dehydrogenase (EC 1.5.-.-, 1.5.99.8), encoded by DNICLGPH_03685.
- L-Proline + Ubiquinone-8 => 1-Pyrroline-5-carboxylate + H+ + Ubiquinol-8 in the cytosol. Proline dehydrogenase (q8), encoded by DNICLGPH_03685.
- H2O + NAD+ + Succinic semialdehyde => 2 H+ + NADH + Succinate in the cytosol. Succinate-semialdehyde dehydrogenase (NAD) (EC 1.2.1.16, 1.2.1.24), encoded by DNICLGPH_00604 or DNICLGPH_02504 or DNICLGPH_02846 or DNICLGPH_03434.
- H2O + NADP+ + Succinic semialdehyde => 2 H+ + NADPH + Succinate in the cytosol. Succinate-semialdehyde dehydrogenase (NADP) (EC 1.2.1.16, 1.2.1.79), encoded by DNICLGPH_00604 or DNICLGPH_02504 or DNICLGPH_02846 or DNICLGPH_03434.
- N2-Acetyl-L-ornithine + H2O => Acetate + Ornithine in the cytosol. Acetylornithine deacetylase (EC 3.5.1.14, 3.5.1.16), encoded by DNICLGPH_01189 or DNICLGPH_02858 or DNICLGPH_04474.
- Carbamoyl phosphate + Ornithine <=> L-Citrulline + H+ + Phosphate in the cytosol. Ornithine carbamoyltransferase (EC 2.1.3.3), encoded by DNICLGPH_05453.
- L-Aspartate + ATP + L-Citrulline => AMP + N(omega)-(L-Arginino)succinate + H+ + Diphosphate in the cytosol. Argininosuccinate synthase (EC 6.3.4.5), encoded by DNICLGPH_01186 or DNICLGPH_01187.
- N(omega)-(L-Arginino)succinate <=> L-Arginine + Fumarate in the cytosol. Argininosuccinate lyase (EC 4.3.2.1), encoded by DNICLGPH_01186.
- L-Arginine + H+ => Agmatine + CO2 in the cytosol. Arginine decarboxylase (EC 4.1.1.19), encoded by DNICLGPH_01798.
- Agmatine + H2O => Putrescine + Urea in the cytosol. Agmatinase (EC 3.5.3.11), encoded by DNICLGPH_00431 or DNICLGPH_01799.
- S-Adenosylmethioninamine + Putrescine => 5-Methylthioadenosine + H+ + Spermidine in the cytosol. Spermidine synthase (EC 2.5.1.16), encoded by DNICLGPH_05009 or DNICLGPH_05277.
- 5-Methylthioadenosine + H2O => 5-Methylthio-D-ribose + Adenine in the cytosol. Methylthioadenosine nucleosidase (EC 3.2.2.16, 3.2.2.9), encoded by DNICLGPH_05046.
- 5-Methylthio-D-ribose + ATP => 5-Methylthio-5-deoxy-D-ribose 1-phosphate + ADP + H+ in the cytosol. 5-methylthioribose kinase (EC 2.7.1.100), encoded by DNICLGPH_01857.
- 5-Methylthio-5-deoxy-D-ribose 1-phosphate <=> 5-Methylthio-5-deoxy-D-ribulose 1-phosphate in the cytosol. 5-methylthioribose-1-phosphate isomerase (EC 5.3.1.23), encoded by DNICLGPH_01856.
- 5-Methylthio-5-deoxy-D-ribulose 1-phosphate => 2,3-diketo-5-methylthio-1-phosphopentane + H2O in the cytosol. 5-Methylthio-5-deoxy-D-ribulose 1-phosphate dehydratase (EC 4.2.1.109), encoded by DNICLGPH_01853.
- 2,3-diketo-5-methylthio-1-phosphopentane + 3 H2O + 2 NAD+ => 2-keto-4-methylthiobutyrate + Formate + 4 H+ + 2 NADH + Phosphate in the cytosol. 2,3-diketo-5-methylthio-1-phosphopentane degradation reaction, no gene assigned.
- ATP + Reduced glutathione + Spermidine => ADP + Glutathionylspermidine + H+ + Phosphate in the cytosol. Glutathionylspermidine synthetase (EC 6.3.1.8, 6.3.1.9), encoded by DNICLGPH_05376.
- Glutathionylspermidine + H2O => Reduced glutathione + Spermidine in the cytosol. Glutathionylspermidine amidase (EC 3.5.1.-, 3.5.1.78), encoded by DNICLGPH_05376.
- L-Arginine + Pyruvate <=> 2-Oxoarginine + L-Alanine in the cytosol. L Arginine pyruvate transaminase (EC 2.6.1.84), encoded by DNICLGPH_03343.
- L-Arginine + Succinyl-CoA => CoA + H+ + N2-Succinyl-L-arginine in the cytosol. Arginine succinyltransferase (EC 2.3.1.109), encoded by DNICLGPH_03020.
- 2 H2O + 2 H+ + N2-Succinyl-L-arginine => CO2 + 2 Ammonium + N2-Succinyl-L-ornithine in the cytosol. Succinylarginine dihydrolase (EC 3.5.3.23), encoded by DNICLGPH_03022.
- H+ + Ornithine => CO2 + Putrescine in the cytosol. Ornithine Decarboxylase (EC 4.1.1.17), encoded by DNICLGPH_01770.
- S-Adenosyl-L-methionine + H+ => S-Adenosylmethioninamine + CO2 in the cytosol. Adenosylmethionine decarboxylase (EC 4.1.1.50), encoded by DNICLGPH_05008.
- H2O + L-Prolinylglycine => Glycine + L-Proline in the cytosol. Aminopeptidase (pro-gly), encoded by DNICLGPH_01863 or DNICLGPH_02462 or DNICLGPH_04353 or DNICLGPH_05444.
- L-Arginine + H+ => Agmatine + CO2 in the periplasm. Arginine decarboxylase (EC 4.1.1.19), encoded by DNICLGPH_01798.
- 2 ATP + L-Glutamine + H2O + Bicarbonate => 2 ADP + Carbamoyl phosphate + L-Glutamate + 2 H+ + Phosphate in the cytosol. Carbamoyl-phosphate synthase (glutamine-hydrolysing) (EC 6.3.5.5), encoded by DNICLGPH_04893 or DNICLGPH_04894 or (DNICLGPH_04893 and DNICLGPH_04894).
- L 1 Pyrroline 3 hydroxy 5 carboxylate + 2 H+ + NADPH <=> Trans 4 Hydroxy L proline + NADP+ in the cytosol. L hydroxyproline reductase  NADP (EC 1.5.1.12, 1.5.1.2), no gene assigned.
- L 1 Pyrroline 3 hydroxy 5 carboxylate + 2 H2O + NAD+ => L erythro 4 Hydroxyglutamate + H+ + NADH in the cytosol. L-1-pyrroline-3-hydroxy-5-carboxylate dehydrogenase (EC 1.2.1.88, 1.5.1.12), no gene assigned.

Genes: DNICLGPH_02859, DNICLGPH_04092, DNICLGPH_02847, DNICLGPH_01188, DNICLGPH_00980, DNICLGPH_01189, DNICLGPH_02858, DNICLGPH_04474, DNICLGPH_03019, DNICLGPH_04478, DNICLGPH_05008, DNICLGPH_00431, DNICLGPH_01799, DNICLGPH_02905, DNICLGPH_01863, DNICLGPH_02462, DNICLGPH_04353, DNICLGPH_05444, DNICLGPH_01798, DNICLGPH_01186, DNICLGPH_01187, DNICLGPH_03343, DNICLGPH_03020, DNICLGPH_04893, DNICLGPH_04894, DNICLGPH_03870, DNICLGPH_01869, DNICLGPH_01868, DNICLGPH_05376, DNICLGPH_01853, DNICLGPH_05046, DNICLGPH_01856, DNICLGPH_01857, DNICLGPH_05453, DNICLGPH_01770, DNICLGPH_03685, DNICLGPH_01909, DNICLGPH_03022, DNICLGPH_03023, DNICLGPH_03021, DNICLGPH_05009, DNICLGPH_05277, DNICLGPH_00604, DNICLGPH_02504, DNICLGPH_02846, DNICLGPH_03434, DNICLGPH_01081